One subsystem of E. coli iJR904 (bioasp/meneco-pp), a genome-scale metabolic model of an organism or community that the file does not name: 24 reactions.
The model file names no subsystems; reactions are grouped by the subsystem or pathway that their identifiers have in BiGG, VMH, KEGG or MetaCyc, so a group may be only a fragment of its pathway.

reaction | equation | compartment | EC | gene rule | PMID
Acetyl-CoA C-acyltransferase (butanoyl-CoA) (r) | Acetyl-CoA + Butanoyl-CoA <-> CoA + 3-Oxohexanoyl-CoA | cytosol | 2.3.1.16, 2.3.1.9 | - | -
Acetyl-CoA C-acyltransferase (octanoyl-CoA) (r) | Acetyl-CoA + Octanoyl-CoA (n-C8:0CoA) <-> 3-Oxodecanoyl-CoA + CoA | cytosol | 2.3.1.16, 2.3.1.9 | - | -
3-hydroxyacyl-CoA dehydrogenase (3-oxodecanoyl-CoA) | 3-Oxodecanoyl-CoA + H+ + NADH <-> NAD+ + (S)-3-Hydroxydecanoyl-CoA | cytosol | 1.1.1.211, 1.1.1.35 | - | -
Acetyl-CoA C-acyltransferase (dodecanoyl-CoA) (r) | Acetyl-CoA + Dodecanoyl-CoA (n-C12:0CoA) <-> 3-Oxotetradecanoyl-CoA + CoA | cytosol | 2.3.1.16, 2.3.1.9 | - | -
Acyl-CoA dehydrogenase (butanoyl-CoA) | Butanoyl-CoA + FAD <-> FADH2 + Crotonoyl-CoA | cytosol | 1.3.3.6, 1.3.8.1, 1.3.8.7 | - | -
Acyl-CoA dehydrogenase (hexanoyl-CoA) | FAD + Hexanoyl-CoA (n-C6:0CoA) <-> FADH2 + Trans-Hex-2-enoyl-CoA | cytosol | 1.3.99.3 | - | -
Acyl-CoA dehydrogenase (decanoyl-CoA) | Decanoyl-CoA (n-C10:0CoA) + FAD <-> FADH2 + Trans-Dec-2-enoyl-CoA | cytosol | 1.3.99.3 | - | -
Acyl-CoA dehydrogenase (dodecanoyl-CoA) | Dodecanoyl-CoA (n-C12:0CoA) + FAD <-> FADH2 + Trans-Dodec-2-enoyl-CoA | cytosol | 1.3.3.6, 1.3.8.7, 1.3.8.8 | - | -
Acyl-CoA dehydrogenase (hexadecanoyl-CoA) | FAD + Palmitoyl-CoA (n-C16:0CoA) <-> FADH2 + Trans-Hexadec-2-enoyl-CoA | cytosol | 1.3.3.6, 1.3.8.7, 1.3.8.8 | - | -
3-cis-2-trans-enoyl-CoA isomerase | Hexadecenoyl-CoA (n-C16:1CoA) <-> Trans-Hexadec-2-enoyl-CoA | cytosol | 5.3.3.8 | - | -
Acyl-CoA dehydrogenase (octadecanoyl-CoA) | FAD + Stearoyl-CoA (n-C18:0CoA) <-> FADH2 + Trans-Octadec-2-enoyl-CoA | cytosol | - | - | -
3-hydroxyacyl-CoA dehydratase (3-hydroxyoctadecanoyl-CoA) | (S)-3-Hydroxyoctadecanoyl-CoA <-> Trans-Octadec-2-enoyl-CoA + H2O | cytosol | 4.2.1.134, 4.2.1.17 | - | -
3-cis-2-trans-enoyl-CoA isomerase | Tetradecenoyl-CoA (n-C14:1CoA) <-> Trans-Tetradec-2-enoyl-CoA | cytosol | 5.3.3.8 | - | -
3-hydroxyacyl-CoA dehydratase (3-hydroxytetradecanoyl-CoA) | (S)-3-Hydroxytetradecanoyl-CoA <-> H2O + Trans-Tetradec-2-enoyl-CoA | cytosol | 4.2.1.17, 4.2.1.74 | - | -
3-hydroxyacyl-CoA dehydrogenase (acetoacetyl-CoA) | Acetoacetyl-CoA + H+ + NADH <-> NAD+ + (S)-3-Hydroxybutanoyl-CoA | cytosol | 1.1.1.35 | - | -
3-hydroxyacyl-CoA dehydrogenase (3-oxooctanoyl-CoA) | 3-Oxooctanoyl-CoA + H+ + NADH <-> NAD+ + (S)-3-Hydroxyoctanoyl-CoA | cytosol | 1.1.1.211, 1.1.1.35 | - | -
3-hydroxyacyl-CoA dehydratase (3-hydroxyoctanoyl-CoA) | (S)-3-Hydroxyoctanoyl-CoA <-> Trans-Oct-2-enoyl-CoA + H2O | cytosol | 4.2.1.17, 4.2.1.74 | - | -
3-hydroxyacyl-CoA dehydrogenase (3-oxododecanoyl-CoA) | 3-Oxododecanoyl-CoA + H+ + NADH <-> NAD+ + (S)-3-Hydroxydodecanoyl-CoA | cytosol | 1.1.1.211, 1.1.1.35 | - | -
3-hydroxyacyl-CoA dehydrogenase (3-oxooctadecanoyl-CoA), peroxisomal | 3oodcoa + H+ + NADH <-> NAD+ + (S)-3-Hydroxyoctadecanoyl-CoA | cytosol | 1.1.1.35 | - | -
Acetyl-CoA ACP transacylase | ACP + Acetyl-CoA <-> Acetyl-ACP + CoA | cytosol | 2.3.1.-, 2.3.1.179, 2.3.1.180 | - | -
Beta-ketoacyl-ACP synthase | Acetyl-ACP + H+ + Malonyl-[acyl-carrier protein] -> CO2 + ACP + Acetoacetyl-ACP | cytosol | 2.3.1.-, 2.3.1.179, 2.3.1.180 | - | -
Malonyl-CoA-ACP transacylase | ACP + Malonyl CoA C24H33N7O19P3S <-> Malonyl-[acyl-carrier protein] + CoA | cytosol | 2.3.1.-, 2.3.1.0, 2.3.1.39 | - | -
Beta-ketoacyl-ACP synthase (2) | Acetyl-CoA + H+ + Malonyl-[acyl-carrier protein] -> CO2 + CoA + Acetoacetyl-ACP | cytosol | 2.3.1.180 | - | -
Malonyl-ACP decarboxylase | H+ + Malonyl-[acyl-carrier protein] -> CO2 + Acetyl-ACP | cytosol | 2.3.1, 4.1.1.87 | - | -

Subsystem: Membrane Lipid Metabolism